One subsystem of Path2Models BMID000000141946, a genome-scale metabolic model of Spirochaeta caldaria (strain ATCC 51460 / DSM 7334 / H1): 25 reactions and 29 genes.
The model assigns no subsystems; reactions are grouped by the KEGG pathway of their KEGG reaction, so a group may be only a fragment of its pathway. Arrows are two-way because the pipeline did not curate directions.

reaction | equation | compartment | EC | gene rule | PMID
R03898 | H2O + citraconate(2-) <-> D-erythro-3-methylmalate(2-) | intracellular | 4.2.1.35 | Spica_0939 or Spica_0940 or Spica_2688 or Spica_2689 | -
(2R,3S)-3-methylmalate:NAD+ oxidoreductase | NADH(2-) + CO(2) + 2-oxobutanoate <-> D-erythro-3-methylmalate(2-) + NAD(+) | intracellular | 1.1.1.85, 1.1.1.n5 | Spica_2673 | -
3-Isopropylmalate:NAD+ oxidoreductase | H(+) + NADH(2-) + (2S)-2-isopropyl-3-oxosuccinate(2-) <-> NAD(+) + (2R,3S)-3-isopropylmalate(2-) | intracellular | 1.1.1.85 | Spica_2673 or MetaCyc_GHIK_2731_MONOMER | -
3-Isopropylmalate hydro-lyase | (2R,3S)-3-isopropylmalate(2-) <-> 2-isopropylmaleate(2-) + H2O | intracellular | 4.2.1.33 | Spica_0939 or Spica_0940 or Spica_2688 or Spica_2689 or MetaCyc_GHIK_2746_MONOMER or MetaCyc_GHIK_2747_MONOMER | -
2-Isopropylmalate hydro-lyase | (2S)-2-isopropylmalate(2-) <-> 2-isopropylmaleate(2-) + H2O | intracellular | 4.2.1.33 | Spica_0939 or Spica_0940 or Spica_2688 or Spica_2689 or MetaCyc_GHIK_2746_MONOMER or MetaCyc_GHIK_2747_MONOMER | -
L-leucine:NAD+ oxidoreductase (deaminating) | H(+) + NADH(2-) + NH4(+) + 4-methyl-2-oxopentanoate <-> L-leucine zwitterion + H2O + NAD(+) | intracellular | 1.4.1.9 | Spica_2392 | -
L-Leucine:2-oxoglutarate aminotransferase | 4-methyl-2-oxopentanoate + L-glutamate <-> L-leucine zwitterion + 2-oxoglutarate | intracellular | 2.6.1.42, 2.6.1.6, 2.6.1.67 | Spica_2392 or MetaCyc_GHIK_2449_MONOMER | -
L-Valine:2-oxoglutarate aminotransferase | 3-methyl-2-oxobutanoate + L-glutamate <-> L-valine zwitterion + 2-oxoglutarate | intracellular | 2.6.1.42, 2.6.1.6 | Spica_2392 or Spica_1216 or MetaCyc_GHIK_2449_MONOMER | -
L-Isoleucine:2-oxoglutarate aminotransferase | 2-oxoglutarate + L-isoleucine zwitterion <-> (S)-3-methyl-2-oxovalerate + L-glutamate | intracellular | 2.6.1.42, 2.6.1.67 | Spica_2392 or MetaCyc_GHIK_2449_MONOMER | -
(R)-2,3-Dihydroxy-3-methylpentanoate hydro-lyase | H2O + (S)-3-methyl-2-oxovalerate <-> (2R,3R)-2,3-dihydroxy-3-methylpentanoate | intracellular | 4.2.1.9 | Spica_2672 or Spica_2687 or MetaCyc_GHIK_2730_MONOMER or MetaCyc_GHIK_2745_MONOMER | -
(R)-2,3-Dihydroxy-3-methylpentanoate:NADP+ oxidoreductase (isomerizing) | H(+) + (R)-3-hydroxy-3-methyl-2-oxopentanoate + NADPH <-> (2R,3R)-2,3-dihydroxy-3-methylpentanoate + NADP(+) | intracellular | 1.1.1.86 | Spica_2676 | -
(R)-2,3-Dihydroxy-3-methylbutanoate:NADP+ oxidoreductase (isomerizing) | H(+) + 3-hydroxy-3-methyl-2-oxobutanoate + NADPH <-> NADP(+) + 2,3-dihydroxy-3-methylbutanoate | intracellular | 1.1.1.86 | Spica_2676 | -
2,3-Dihydroxy-3-methylbutanoate hydro-lyase | 2,3-dihydroxy-3-methylbutanoate <-> H2O + 3-methyl-2-oxobutanoate | intracellular | 4.2.1.9 | Spica_2672 or Spica_2687 or MetaCyc_GHIK_2730_MONOMER or MetaCyc_GHIK_2745_MONOMER | -
acetyl-CoA:3-methyl-2-oxobutanoate C-acetyltransferase (thioester-hydrolysing, carboxymethyl-forming) | H2O + acetyl-CoA(4-) + 3-methyl-2-oxobutanoate <-> H(+) + CoA + (2S)-2-isopropylmalate(2-) | intracellular | 2.3.3.13, 4.1.3.12 | Spica_2674 or Spica_2675 or MetaCyc_GHIK_2733_MONOMER | -
L-Valine:pyruvate aminotransferase | 3-methyl-2-oxobutanoate + L-alanine zwitterion <-> L-valine zwitterion + pyruvate | intracellular | 2.6.1.66 | Spica_1216 or Spica_2392 | -
pyruvate:2-oxobutanoate acetaldehydetransferase (decarboxylating) | H(+) + 2-oxobutanoate + pyruvate <-> (S)-2-hydroxy-2-ethyl-3-oxobutanoate + CO(2) | intracellular | 2.2.1.6, 4.1.3.18 | Spica_2671 or Spica_2677 or Spica_2690 or Spica_2691 or MetaCyc_GHIK_2735_MONOMER or MetaCyc_GHIK_2749_MONOMER or MetaCyc_GHIK_2729_MONOMER or MetaCyc_GHIK_2748_MONOMER | -
(S)-2-Aceto-2-hydroxybutanoate:NADP+ oxidoreductase (isomerizing) | (S)-2-hydroxy-2-ethyl-3-oxobutanoate <-> (R)-3-hydroxy-3-methyl-2-oxopentanoate | intracellular | 1.1.1.86, 5.4.99.3 | Spica_2676 | -
pyruvate:pyruvate acetaldehydetransferase (decarboxylating) | H(+) + 2 pyruvate <-> CO(2) + 2-acetyllactate | intracellular | 2.2.1.6, 4.1.3.18 | Spica_2671 or Spica_2677 or Spica_2690 or Spica_2691 or MetaCyc_GHIK_2735_MONOMER or MetaCyc_GHIK_2749_MONOMER or MetaCyc_GHIK_2729_MONOMER or MetaCyc_GHIK_2748_MONOMER | -
2-Acetolactate methylmutase | 3-hydroxy-3-methyl-2-oxobutanoate <-> 2-acetyllactate | intracellular | 1.1.1.86, 5.4.99.3 | Spica_2676 | -
R01652 | H(+) + (2S)-2-isopropyl-3-oxosuccinate(2-) <-> CO(2) + 4-methyl-2-oxopentanoate | intracellular | 1.1.1.85 | Spica_2673 | -
R07399 | H2O + acetyl-CoA(4-) + pyruvate <-> H(+) + CoA + D-citramalate(2-) | intracellular | 2.3.1.182 | MetaCyc_GHIK_2732_MONOMER | -
(R)-2-Methylmalate hydro-lyase | H2O + citraconate(2-) <-> D-citramalate(2-) | intracellular | 4.2.1.35 | Spica_0939 or Spica_0940 or Spica_2688 or Spica_2689 or MetaCyc_GHIK_967_MONOMER | -
L-Valine:NAD+ oxidoreductase(deaminating) | H(+) + NADH(2-) + NH4(+) + 3-methyl-2-oxobutanoate <-> L-valine zwitterion + H2O + NAD(+) | intracellular | 1.4.1.23, 1.4.1.9 | Spica_1216 or Spica_2392 | -
L-Isoleucine:NAD+ oxidoreductase(deaminating) | H2O + L-isoleucine zwitterion + NAD(+) <-> H(+) + NADH(2-) + NH4(+) + (S)-3-methyl-2-oxovalerate | intracellular | 1.4.1.9 | Spica_2392 | -
L-threonine ammonia-lyase (2-oxobutanoate-forming) | NH4(+) + 2-oxobutanoate <-> L-threonine zwitterion | intracellular | 4.3.1.19 | - | -

Genes: Spica_2392, Spica_1216, MetaCyc_GHIK_2449_MONOMER, Spica_0939, Spica_0940, Spica_2688, Spica_2689, Spica_2673, Spica_2676, MetaCyc_GHIK_2746_MONOMER, MetaCyc_GHIK_2747_MONOMER, MetaCyc_GHIK_2731_MONOMER, Spica_2674, Spica_2675, MetaCyc_GHIK_2733_MONOMER, Spica_2672, Spica_2687, MetaCyc_GHIK_2730_MONOMER, MetaCyc_GHIK_2745_MONOMER, Spica_2671, Spica_2677, Spica_2690, Spica_2691, MetaCyc_GHIK_2735_MONOMER, MetaCyc_GHIK_2749_MONOMER, MetaCyc_GHIK_2729_MONOMER, MetaCyc_GHIK_2748_MONOMER, MetaCyc_GHIK_967_MONOMER, MetaCyc_GHIK_2732_MONOMER

Subsystem: Valine, leucine and isoleucine biosynthesis